C4 photosynthetic carbon assimilation cycle, NADP-ME type in Homo sapiens
Subsystem of model (MSBIDynamics/HMPV-Host-VBOF), a genome-scale metabolic model of Homo sapiens. It holds 1 reaction.
The model file names no subsystems; reactions are grouped by the subsystem or pathway that their identifiers have in BiGG, VMH, KEGG or MetaCyc, so a group may be only a fragment of its pathway.

Boundary reactions, extracellular space, both ways: Pyruvate.